Organism: Rattus norvegicus
Category: Metabolic
Propagated by homology from PW020455

Summary:
A triglyceride (TG, triacylglycerol, TAG, or triacylglyceride) is an ester derived from glycerol and three fatty acids. Triglycerides are the main constituents of body fat in humans and other animals, as well as vegetable fat. They are also present in the blood to enable the bidirectional transference of adipose fat and blood glucose from the liver, and are a major component of human skin oils. (Wikipedia) De novo biosynthesis of triglycerides is also known as the phosphatidic acid pathway, and it is mainly associated with the liver and adipose tissue. All membrane-localized enzymes are coloured dark green in the image. First, dihydroxyacetone phosphate (or glycerone phosphate) from glycolysis is used by the cytosolic enzyme glycerol-3-phosphate dehydrogenase [NAD(+)] to synthesize sn-glycerol 3-phosphate. Second, the mitochondrial outer membrane enzyme glycerol-3-phosphate acyltransferase esterifies an acyl-group to the sn-1 position of sn-glycerol 3-phosphate to form 1-acyl-sn-glycerol 3-phosphate (lysophosphatidic acid or LPA). The next three steps are localized to the endoplasmic reticulum membrane. The enzyme 1-acyl-sn-glycerol-3-phosphate acyltransferase converts LPA into phosphatidic acid (1,2-diacyl-sn-glycerol 3-phosphate) by esterifying an acyl-group to the sn-2 position of the glycerol backbone. Next, magnesium-dependent phosphatidate phosphatase catalyzes the conversion of phosphatidic acid into diacylglycerol. Last, the enzyme diacylglycerol O-acyltransferase synthesizes triacylglycerol from diacylglycerol and a fatty acyl-CoA.

Reactions among these elements:
1. Dihydroxyacetone phosphate + NADH => Glycerol 3-phosphate + NAD; catalyst: Glycerol-3-phosphate dehydrogenase [NAD(+)], cytoplasmic
2. Docosanoyl-CoA + Glycerol 3-phosphate => Coenzyme A + LysoPA(22:0/0:0); catalyst: Glycerol-3-phosphate acyltransferase (Gpat2)
3. LysoPA(22:0/0:0) + Eicosanoyl-CoA => Coenzyme A + PA(22:0/20:0); catalyst: 1-Acyl-sn-glycerol-3-phosphate acyltransferase
4. PA(22:0/20:0) + Water => DG(22:0/20:0/0:0) + Phosphate; catalyst: Phosphatidate phosphatase
5. DG(22:0/20:0/0:0) + Adrenoyl-CoA => TG(22:0/20:0/22:4(7Z,10Z,13Z,16Z)) + Coenzyme A; catalyst: Diacylglycerol O-acyltransferase

Proteins:
Glycerol-3-phosphate dehydrogenase [NAD(+)], cytoplasmic (Gpd1, Q5I0F4)

Metabolites:
Adrenoyl-CoA; Coenzyme A; DG(22:0/20:0/0:0); Dihydroxyacetone phosphate; Docosanoyl-CoA; Eicosanoyl-CoA; Glycerol 3-phosphate; Hydrogen Ion; LysoPA(22:0/0:0); NAD; NADH; PA(22:0/20:0); Phosphate; TG(22:0/20:0/22:4(7Z,10Z,13Z,16Z)); Water

Pathway: De Novo Triacylglycerol Biosynthesis TG(22:0/20:0/22:4(7Z,10Z,13Z,16Z)) (PW171112)